AGORA 1.03 Brachybacterium paraconglomeratum LC44: Purine synthesis
Organism: Brachybacterium paraconglomeratum LC44
11 reactions and 13 genes.

- N6-(1,2-Dicarboxyethyl)-AMP <-> AMP + Fumarate in the cytosol. adenylsuccinate lyase (EC 4.3.2.2), encoded by 1064537.3.peg.457.
- (S)-2-[5-Amino-1-(5-phospho-D-ribosyl)imidazole-4-carboxamido]succinate <-> 5-Amino-1-(5-Phospho-D-ribosyl)imidazole-4-carboxamide + Fumarate in the cytosol. adenylosuccinate lyase (EC 4.3.2.2), encoded by 1064537.3.peg.457.
- 10-Formyltetrahydrofolate + 5-Amino-1-(5-Phospho-D-ribosyl)imidazole-4-carboxamide <-> 5-Formamido-1-(5-phospho-D-ribosyl)imidazole-4-carboxamide + 5,6,7,8-Tetrahydrofolate in the cytosol. Phosphoribosylaminoimidazolecarboxamide Formyltransferase (EC 2.1.2.3), encoded by 1064537.3.peg.1261.
- Water + IMP <-> 5-Formamido-1-(5-phospho-D-ribosyl)imidazole-4-carboxamide in the cytosol. IMP Cyclohydrolase (EC 2.1.2.3, 3.5.4.10), encoded by 1064537.3.peg.1261.
- L-glutamine + Water + 5-Phospho-alpha-D-ribose 1-diphosphate -> L-glutamate(1-) + Diphosphate + 5-Phospho-beta-D-ribosylamine in the cytosol. Glutamine Phosphoribosyldiphosphate Amidotransferase (EC 2.4.2.14), encoded by 1064537.3.peg.2145.
- ATP + Glycine + 5-Phospho-beta-D-ribosylamine -> ADP + N1-(5-Phospho-D-ribosyl)glycinamide + proton + hydrogenphosphate in the cytosol. phosphoribosylglycinamide synthetase, encoded by 1064537.3.peg.1179.
- 10-Formyltetrahydrofolate + N1-(5-Phospho-D-ribosyl)glycinamide -> N2-Formyl-N1-(5-phospho-D-ribosyl)glycinamide + proton + 5,6,7,8-Tetrahydrofolate in the cytosol. phosphoribosylglycinamide formyltransferase, irreversible, encoded by 1064537.3.peg.1191 or 1064537.3.peg.1263.
- ATP + N2-Formyl-N1-(5-phospho-D-ribosyl)glycinamide + L-glutamine + Water -> ADP + 2-(Formamido)-N1-(5-phospho-D-ribosyl)acetamidine + L-glutamate(1-) + proton + hydrogenphosphate in the cytosol. Phosphoribosylformylglycinamidine Synthase (EC 6.3.5.3), encoded by 1064537.3.peg.1186 or 1064537.3.peg.1187 or 1064537.3.peg.1200.
- ATP + 2-(Formamido)-N1-(5-phospho-D-ribosyl)acetamidine -> ADP + 5-amino-1-(5-phospho-D-ribosyl)imidazole + 2 proton + hydrogenphosphate in the cytosol. phosphoribosylaminoimidazole synthase (EC 6.3.3.1), encoded by 1064537.3.peg.2146.
- 5-amino-1-(5-phospho-D-ribosyl)imidazole + ATP + Bicarbonate -> 5-amino-1-(5-phospho-D-ribosyl)imidazole-4-carboxylate + ADP + proton + hydrogenphosphate in the cytosol. Phosphoribosylaminoimidazole carboxylase, encoded by 1064537.3.peg.723 or 1064537.3.peg.724.
- 5-amino-1-(5-phospho-D-ribosyl)imidazole-4-carboxylate + L-aspartate(1-) + ATP -> (S)-2-[5-Amino-1-(5-phospho-D-ribosyl)imidazole-4-carboxamido]succinate + ADP + proton + hydrogenphosphate in the cytosol. phosphoribosylaminoimidazolesuccinocarboxamide synthase (EC 6.3.2.6), encoded by 1064537.3.peg.1180.

Genes: 1064537.3.peg.457, 1064537.3.peg.1261, 1064537.3.peg.723, 1064537.3.peg.724, 1064537.3.peg.1191, 1064537.3.peg.1263, 1064537.3.peg.2145, 1064537.3.peg.1179, 1064537.3.peg.2146, 1064537.3.peg.1180, 1064537.3.peg.1186, 1064537.3.peg.1187, 1064537.3.peg.1200